RA9 (SystemsBioinformatics/pub-data): D-galactarate degradation II
Organism: Pseudomonas putida KT2440
3 reactions and 5 genes.

reaction | equation | compartment | EC | gene rule | PMID
galactarate dehydratase;D-galactarate dehydratase | galactarate -> 5-dehydro-4-deoxy-D-glucarate + H2O | system | 4.2.1.42 | PP_2834 or PP_3601 | -
5-dehydro-4-deoxy-D-glucarate dehydratase | 5-dehydro-4-deoxy-D-glucarate + H+ -> CO2 + 2,5-dioxopentanoate + H2O | system | 4.2.1.41 | PP_3599 | -
alpha-ketoglutarate semialdehyde dehydrogenase;2,5-dioxopentanoate dehydrogenase;alpha-ketoglutaric semialdehyde dehydrogenase | 2,5-dioxopentanoate + NADP+ + H2O -> 2-oxoglutarate + NADPH + 2 H+ | system | 1.2.1.26 | PP_1256 or PP_2694 | -